jasmonoyl-L-isoleucine inactivation in an organism or community that the file does not name
Subsystem of Model Exported from COBRA Toolbox (duartetorreserick/Genome-scale_metabolic_reconstruction), a genome-scale metabolic model of an organism or community that the file does not name. It holds 5 reactions.
The model file names no subsystems; reactions are grouped by the subsystem or pathway that their identifiers have in BiGG, VMH, KEGG or MetaCyc, so a group may be only a fragment of its pathway.

reaction | equation | compartment | EC | gene rule | PMID
RXN-12421 | NADPH + oxygen + (+)-7-epi-jasmonoyl-L-isoleucine -> H2O + NADP+ + (3R, 7S)-12-hydroxyjasmonoyl-isoleucine | cytosol | - | - | -
RXN-18481 | H2O + (3R, 7S)-12-hydroxyjasmonoyl-isoleucine -> L-isoleucine + cis-12-OHJA | cytosol | - | - | -
RXN-18482 | UDP-alpha-D-glucose + cis-12-OHJA -> H+ + UDP + cis-12-hydroxyjasmonate 12-O-β-D-glucoside | cytosol | - | - | -
RXN-18479 | NADPH + oxygen + (3R, 7S)-12-hydroxyjasmonoyl-isoleucine -> 2 H2O + NADP+ + (3R, 7S)-12CHO-JA-Ile | cytosol | - | - | -
RXN-18480 | NADPH + oxygen + (3R, 7S)-12CHO-JA-Ile -> H+ + H2O + NADP+ + (3R, 7S)-12COOH-JA-Ile | cytosol | - | - | -